One subsystem of SRR9274759.asm1 (Gibbons-Lab/2021_microbiome_course_data), a genome-scale metabolic model of an organism or community that the file does not name: 39 reactions and 9 genes.
The model file names no subsystems; reactions are grouped by the subsystem or pathway that their identifiers have in BiGG, VMH, KEGG or MetaCyc, so a group may be only a fragment of its pathway.

1. 2 5 diketo D gluconate transport via diffusion  extracellular to periplasm
   2,5-diketo-D-gluconate [extracellular space] <-> 2,5-diketo-D-gluconate [periplasm]

2. 3-methylbutanoic acid transport via diffusion (extracellular to periplasm)
   3-Methylbutanoic acid [extracellular space] <-> 3-Methylbutanoic acid [periplasm]
   Genes: k141_85_3
   MetaNetX MNXR94918

3. 4-Hydroxybenzoate transport (extracellular)
   4-Hydroxybenzoate [extracellular space] <-> 4-Hydroxybenzoate [periplasm]
   Genes: k141_85_3
   MetaNetX MNXR95013

4. Ampicilin transport  extracellular
   Ampicillin [extracellular space] <-> Ampicillin [periplasm]

5. Arsenate transporter (extracellular to periplasm)
   Arsenate [extracellular space] <-> Arsenate [periplasm]
   Genes: k141_85_3
   MetaNetX MNXR96076

6. Benzaldehyde transport via diffusion (Extra-organism to periplasm)
   Benzaldehyde [periplasm] <-> Benzaldehyde [extracellular space]
   Genes: k141_85_3
   MetaNetX MNXR96364

7. Benzoate transport via diffusion (extracellular to periplasm)
   Benzoate [extracellular space] <-> Benzoate [periplasm]
   Genes: k141_85_3
   Rhea 32811, 32812; MetaNetX MNXR96370

8. L Carnosine transport via diffusion  extracellular to periplasm
   L-Carnosine [extracellular space] <-> L-Carnosine [periplasm]

9. Chloramphenicol transport via TolC system
   Chloramphenicol [periplasm] + H+ [periplasm] -> Chloramphenicol [extracellular space] + H+ [cytosol]
   Genes: k141_134_30 or (k141_129_7 and k141_44_14) or (k141_163_57 and k141_44_14) or (k141_163_56 and k141_163_57 and k141_44_14)
   MetaNetX MNXR96809

10. Co transport via diffusion (extracellular to periplasm)
   Carbon monoxide [extracellular space] <-> Carbon monoxide [periplasm]
   Genes: none (spontaneous)
   MetaNetX MNXR96863

11. Cromate transport via diffusion (extracellular to periplasm)
   Chromate [extracellular space] <-> Chromate [periplasm]
   Genes: k141_85_3
   Rhea 32819, 32820; MetaNetX MNXR96914

12. Deoxyadenosine transport via diffusion (extracellular to periplasm)
   Deoxyadenosine [extracellular space] <-> Deoxyadenosine [periplasm]
   MetaNetX MNXR97081

13. Deoxycytidine transport via diffusion (extracellular to periplasm)
   Deoxycytidine [extracellular space] <-> Deoxycytidine [periplasm]
   MetaNetX MNXR97208

14. Doxorubicin transport via TolC system
   Doxorubicin [periplasm] + H+ [periplasm] -> Doxorubicin [extracellular space] + H+ [cytosol]
   Genes: (k141_129_7 and k141_44_14) or (k141_163_57 and k141_44_14)
   MetaNetX MNXR97761

15. Deoxyuridine transport via diffusion (extracellular to periplasm)
   Deoxyuridine [extracellular space] <-> Deoxyuridine [periplasm]
   MetaNetX MNXR97819

16. Ferric-dicitrate transport via ton system (extracellular)
   Fe(III)dicitrate [extracellular space] + H+ [periplasm] -> Fe(III)dicitrate [periplasm] + H+ [cytosol]
   Genes: k141_115_100
   MetaNetX MNXR99509

17. Fe-enterobactin transport via ton system (extracellular)
   Fe-enterobactin [extracellular space] + H+ [periplasm] -> Fe-enterobactin [periplasm] + H+ [cytosol]
   Genes: k141_104_7
   MetaNetX MNXR99549

18. Fusidic acid transport via TolC system
   Fusidic acid [periplasm] + H+ [periplasm] -> Fusidic acid [extracellular space] + H+ [cytosol]
   Genes: (k141_129_7 and k141_44_14) or (k141_163_57 and k141_44_14)
   MetaNetX MNXR99718

19. Guanine transport via diffusion (extracellular to periplasm)
   Guanine [extracellular space] <-> Guanine [periplasm]
   Genes: k141_85_3
   MetaNetX MNXR100465

20. Isobutyrate transport via diffusion (extracellular to periplasm)
   Isobutyrate [extracellular space] <-> Isobutyrate [periplasm]
   Genes: k141_85_3
   MetaNetX MNXR100778

21. Inosine transport via diffusion (extracellular to periplasm)
   Inosine [extracellular space] <-> Inosine [periplasm]
   MetaNetX MNXR100849

22. 1-O-methyl-Beta-D-glucuronate via diffusion (extracellular)
   1-O-methyl-Beta-D-glucuronate [extracellular space] <-> 1-O-methyl-Beta-D-glucuronate [periplasm]

23. M xylene  outer membrane porin transport
   M-Xylene [extracellular space] <-> M-Xylene [periplasm]
   MetaNetX MNXR101794

24. Nitrogen exchange, diffusion (extra-organism to periplasm)
   Nitrogen [extracellular space] <-> Nitrogen [periplasm]
   Genes: k141_85_3
   MetaNetX MNXR101799

25. Oxalate:Formate antiporter (extracellular to periplasm)
   Oxalate [extracellular space] <-> Oxalate [periplasm]
   Genes: k141_85_3
   MetaNetX MNXR102238

26. Propanol transport via diffusion (extracellular to periplasm)
   1-Propanol [extracellular space] <-> 1-Propanol [periplasm]
   Genes: k141_85_3
   MetaNetX MNXR103125

27. Pentanoate transport via diffusion (extracellular to periplasm)
   Pentanoate [extracellular space] <-> Pentanoate [periplasm]
   Genes: k141_85_3
   MetaNetX MNXR103320

28. P xylene  outer membrane porin transport
   P-methyltoluene [extracellular space] <-> P-methyltoluene [periplasm]
   MetaNetX MNXR103388

29. R 3 Hydroxy acid transport diffusion C50  extracellular to periplasm
   3 Hydroxypentanoic acid [periplasm] <-> 3 Hydroxypentanoic acid [extracellular space]

30. Salmochelin S4 Fe III transport via ton system extracellular
   H+ [periplasm] + Salmochelin-S4-Fe-III [extracellular space] -> H+ [cytosol] + Salmochelin-S4-Fe-III [periplasm]
   Genes: k141_104_7 or k141_13_4
   MetaNetX MNXR104258

31. Siroheme ton dependend transport system  extracellular to periplasm
   H+ [periplasm] + Siroheme [extracellular space] -> H+ [cytosol] + Siroheme [periplasm]
   Genes: k141_115_100

32. Trinitrotoluene transport via diffusion  extracellular to periplasm  irreversible
   2 4 6 Trinitrotoluene [extracellular space] -> 2 4 6 Trinitrotoluene [periplasm]

33. Toluene  outer membrane porin transport
   Toluene [extracellular space] <-> Toluene [periplasm]
   Genes: k141_85_3
   MetaNetX MNXR104917

34. Tetracycline transport via TolC system
   H+ [periplasm] + Tetracycline [periplasm] -> H+ [cytosol] + Tetracycline [extracellular space]
   Genes: k141_134_30 or (k141_129_7 and k141_44_14) or (k141_163_57 and k141_44_14) or (k141_163_56 and k141_163_57 and k141_44_14)
   MetaNetX MNXR104977

35. Uridine transport via diffusion (extracellular to periplasm)
   Uridine [extracellular space] <-> Uridine [periplasm]
   MetaNetX MNXR105165

36. Novobiocin transport via diffusion (extracellular to periplasm)
   Novobiocin [extracellular space] <-> Novobiocin [periplasm]
   Genes: none (spontaneous)
   Rhea 35175, 35176; MetaNetX MNXR102008

37. Novobiocin transport via TolC system
   H+ [periplasm] + Novobiocin [periplasm] -> H+ [cytosol] + Novobiocin [extracellular space]
   Genes: (k141_129_7 and k141_44_14) or (k141_163_57 and k141_44_14)
   MetaNetX MNXR102009

38. Protoheme transport irreversible out via diffusion (periplasm to extracellular)
   Protoheme [periplasm] -> Protoheme [extracellular space]
   MetaNetX MNXR102625

39. Heme ton dependend transport system  extracellular to periplasm
   H+ [periplasm] + Protoheme [extracellular space] -> H+ [cytosol] + Protoheme [periplasm]
   Genes: k141_115_100

Genes: k141_85_3, k141_134_30, k141_129_7, k141_44_14, k141_163_57, k141_163_56, k141_115_100, k141_104_7, k141_13_4

Subsystem: Transport, Outer Membrane